Pathway: Peptidoglycan biosynthesis - Lacticaseibacillus rhamnosus LOCK908
KEGG pathway lrc00550
Organism: Lacticaseibacillus rhamnosus LOCK908 (Prokaryotes > Bacteria > Bacilli > Lacticaseibacillus)
Derived from the reference map by orthology, which does not show that the pathway is active here.
Class: Metabolism > Glycan biosynthesis and metabolism

## Reactions
- UDP-N-acetyl-alpha-D-glucosamine => UDP-N-acetyl-3-(1-carboxyvinyl)-D-glucosamine. Phosphoenolpyruvate + UDP-N-acetyl-alpha-D-glucosamine <=> UDP-N-acetyl-3-(1-carboxyvinyl)-D-glucosamine + Orthophosphate (R00660, EC 2.5.1.7). Catalysed by UDP-N-acetylglucosamine 1-carboxyvinyltransferase: LOCK908_2624.
- UDP-N-acetyl-3-(1-carboxyvinyl)-D-glucosamine => UDP-N-acetylmuramate. UDP-N-acetylmuramate + NAD+ <=> UDP-N-acetyl-3-(1-carboxyvinyl)-D-glucosamine + NADH + H+ (R03191, EC 1.3.1.98). Catalysed by UDP-N-acetylmuramate dehydrogenase: LOCK908_1041.
- UDP-N-acetylmuramate => UDP-N-acetylmuramoyl-L-alanine. ATP + UDP-N-acetylmuramate + L-Alanine <=> ADP + Orthophosphate + UDP-N-acetylmuramoyl-L-alanine (R03193, EC 6.3.2.8). Catalysed by UDP-N-acetylmuramate--alanine ligase: LOCK908_1801.
- UDP-N-acetylmuramoyl-L-alanine => UDP-N-acetylmuramoyl-L-alanyl-D-glutamate. ATP + UDP-N-acetylmuramoyl-L-alanine + D-Glutamate <=> ADP + Orthophosphate + UDP-N-acetylmuramoyl-L-alanyl-D-glutamate (R02783, EC 6.3.2.9). Catalysed by UDP-N-acetylmuramoylalanine--D-glutamate ligase: LOCK908_1335.
- UDP-N-acetylmuramoyl-L-alanyl-gamma-D-glutamyl-L-lysine + D-Alanyl-D-alanine => UDPMurNAc(oyl-L-Ala-D-gamma-Glu-L-Lys-D-Ala-D-Ala). ATP + UDP-N-acetylmuramoyl-L-alanyl-gamma-D-glutamyl-L-lysine + D-Alanyl-D-alanine <=> ADP + Orthophosphate + UDPMurNAc(oyl-L-Ala-D-gamma-Glu-L-Lys-D-Ala-D-Ala) (R04573, EC 6.3.2.10). Catalysed by UDP-N-acetylmuramoyl-tripeptide--D-alanyl-D-alanine ligase: LOCK908_2618.
- UDPMurNAc(oyl-L-Ala-D-gamma-Glu-L-Lys-D-Ala-D-Ala) + di-trans,poly-cis-Undecaprenyl phosphate => MurAc(oyl-L-Ala-D-gamma-Glu-L-Lys-D-Ala-D-Ala)-diphospho-undecaprenol. UDPMurNAc(oyl-L-Ala-D-gamma-Glu-L-Lys-D-Ala-D-Ala) + di-trans,poly-cis-Undecaprenyl phosphate <=> UMP + MurAc(oyl-L-Ala-D-gamma-Glu-L-Lys-D-Ala-D-Ala)-diphospho-undecaprenol (R05629, EC 2.7.8.13). Catalysed by phospho-N-acetylmuramoyl-pentapeptide-transferase: LOCK908_1334.
- MurAc(oyl-L-Ala-D-gamma-Glu-L-Lys-D-Ala-D-Ala)-diphospho-undecaprenol => Undecaprenyl-diphospho-N-acetylmuramoyl-(N-acetylglucosamine)-L-alanyl-gamma-D-glutamyl-L-lysyl-D-alanyl-D-alanine. MurAc(oyl-L-Ala-D-gamma-Glu-L-Lys-D-Ala-D-Ala)-diphospho-undecaprenol + UDP-N-acetyl-alpha-D-glucosamine <=> Undecaprenyl-diphospho-N-acetylmuramoyl-(N-acetylglucosamine)-L-alanyl-gamma-D-glutamyl-L-lysyl-D-alanyl-D-alanine + UDP (R05662, EC 2.4.1.227). Catalysed by UDP-N-acetylglucosamine--N-acetylmuramyl-(pentapeptide) pyrophosphoryl-undecaprenol N-acetylglucosamine transferase: LOCK908_1336.
- Undecaprenyl-diphospho-N-acetylmuramoyl-(N-acetylglucosamine)-L-alanyl-gamma-D-glutamyl-L-lysyl-D-alanyl-D-alanine => Undecaprenyl-diphospho-N-acetylmuramoyl-(N-acetylglucosamine)-L-alanyl-D-isoglutaminyl-L-lysyl-D-alanyl-D-alanine. ATP + Undecaprenyl-diphospho-N-acetylmuramoyl-(N-acetylglucosamine)-L-alanyl-gamma-D-glutamyl-L-lysyl-D-alanyl-D-alanine + Ammonia <=> ADP + Orthophosphate + Undecaprenyl-diphospho-N-acetylmuramoyl-(N-acetylglucosamine)-L-alanyl-D-isoglutaminyl-L-lysyl-D-alanyl-D-alanine (R05030, EC 6.3.5.13). Catalysed by lipid II isoglutaminyl synthase (glutamine-hydrolysing): LOCK908_0237; lipid II isoglutaminyl synthase (glutamine-hydrolysing): LOCK908_1217.
- UDP-N-acetylmuramoyl-L-alanyl-D-glutamate => UDP-N-acetylmuramoyl-L-alanyl-gamma-D-glutamyl-meso-2,6-diaminopimelate. ATP + UDP-N-acetylmuramoyl-L-alanyl-D-glutamate + meso-2,6-Diaminoheptanedioate <=> ADP + Orthophosphate + UDP-N-acetylmuramoyl-L-alanyl-gamma-D-glutamyl-meso-2,6-diaminopimelate (R02788, EC 6.3.2.13). Catalysed by UDP-N-acetylmuramoyl-L-alanyl-D-glutamate--2,6-diaminopimelate ligase: LOCK908_0256.
- UDP-N-acetylmuramoyl-L-alanyl-gamma-D-glutamyl-meso-2,6-diaminopimelate + D-Alanyl-D-alanine => UDP-N-acetylmuramoyl-L-alanyl-D-glutamyl-6-carboxy-L-lysyl-D-alanyl-D-alanine. ATP + UDP-N-acetylmuramoyl-L-alanyl-gamma-D-glutamyl-meso-2,6-diaminopimelate + D-Alanyl-D-alanine <=> ADP + Orthophosphate + UDP-N-acetylmuramoyl-L-alanyl-D-glutamyl-6-carboxy-L-lysyl-D-alanyl-D-alanine (R04617, EC 6.3.2.10). Catalysed by UDP-N-acetylmuramoyl-tripeptide--D-alanyl-D-alanine ligase: LOCK908_2618.
- UDP-N-acetylmuramoyl-L-alanyl-D-glutamyl-6-carboxy-L-lysyl-D-alanyl-D-alanine + di-trans,poly-cis-Undecaprenyl phosphate => Undecaprenyl-diphospho-N-acetylmuramoyl-L-alanyl-D-glutamyl-meso-2,6-diaminopimeloyl-D-alanyl-D-alanine. UDP-N-acetylmuramoyl-L-alanyl-D-glutamyl-6-carboxy-L-lysyl-D-alanyl-D-alanine + di-trans,poly-cis-Undecaprenyl phosphate <=> UMP + Undecaprenyl-diphospho-N-acetylmuramoyl-L-alanyl-D-glutamyl-meso-2,6-diaminopimeloyl-D-alanyl-D-alanine (R05630, EC 2.7.8.13). Catalysed by phospho-N-acetylmuramoyl-pentapeptide-transferase: LOCK908_1334.
- Undecaprenyl-diphospho-N-acetylmuramoyl-L-alanyl-D-glutamyl-meso-2,6-diaminopimeloyl-D-alanyl-D-alanine => Undecaprenyl-diphospho-N-acetylmuramoyl-(N-acetylglucosamine)-L-alanyl-D-glutamyl-meso-2,6-diaminopimeloyl-D-alanyl-D-alanine. Undecaprenyl-diphospho-N-acetylmuramoyl-L-alanyl-D-glutamyl-meso-2,6-diaminopimeloyl-D-alanyl-D-alanine + UDP-N-acetyl-alpha-D-glucosamine <=> Undecaprenyl-diphospho-N-acetylmuramoyl-(N-acetylglucosamine)-L-alanyl-D-glutamyl-meso-2,6-diaminopimeloyl-D-alanyl-D-alanine + UDP (R05032, EC 2.4.1.227). Catalysed by UDP-N-acetylglucosamine--N-acetylmuramyl-(pentapeptide) pyrophosphoryl-undecaprenol N-acetylglucosamine transferase: LOCK908_1336.
- UDP-N-acetyl-3-(1-carboxyvinyl)-D-glucosamine => UDP-N-acetylmuramate. UDP-N-acetylmuramate + NADP+ <=> UDP-N-acetyl-3-(1-carboxyvinyl)-D-glucosamine + NADPH + H+ (R03192, EC 1.3.1.98). Catalysed by UDP-N-acetylmuramate dehydrogenase: LOCK908_1041.
- D-Alanine <=> D-Alanyl-D-alanine. ATP + 2 D-Alanine <=> ADP + Orthophosphate + D-Alanyl-D-alanine (R01150, EC 6.3.2.4). Catalysed by D-alanine-D-alanine ligase: LOCK908_0153.
- di-trans,poly-cis-Undecaprenol => di-trans,poly-cis-Undecaprenyl phosphate. ATP + di-trans,poly-cis-Undecaprenol <=> ADP + di-trans,poly-cis-Undecaprenyl phosphate (R05626, EC 2.7.1.66). Catalysed by undecaprenol kinase: LOCK908_1589.
- trans,trans-Farnesyl diphosphate => di-trans,poly-cis-Undecaprenyl diphosphate. trans,trans-Farnesyl diphosphate + 8 Isopentenyl diphosphate <=> di-trans,poly-cis-Undecaprenyl diphosphate + 8 Diphosphate (R06447, EC 2.5.1.31). Catalysed by undecaprenyl diphosphate synthase: LOCK908_1659.
- di-trans,poly-cis-Undecaprenyl diphosphate => di-trans,poly-cis-Undecaprenyl phosphate. di-trans,poly-cis-Undecaprenyl diphosphate + H2O <=> di-trans,poly-cis-Undecaprenyl phosphate + Orthophosphate (R05627, EC 3.6.1.27). Catalysed by undecaprenyl-diphosphatase: LOCK908_0935; undecaprenyl-diphosphatase: LOCK908_0912.

## Other genes on the map
- LOCK908_1549: Multimodular transpeptidase-transglycosylase/Penicillin-binding protein [K05366; EC 2.4.99.28, 3.4.16.4]
- LOCK908_1818: Multimodular transpeptidase-transglycosylase [K12555; EC 2.4.99.28, 3.4.16.4]
- LOCK908_1333: Cell division protein FtsI (Peptidoglycan synthetase) [K08724]
- LOCK908_1744: Cell division protein FtsI (Peptidoglycan synthetase) [K21465]
- LOCK908_0252: D-alanyl-D-alanine carboxypeptidase [K07258; EC 3.4.16.4]
- LOCK908_0789: Multimodular transpeptidase-transglycosylase [K03693]
